AGORA2 Escherichia coli 90 0091: Transport, periplasmatic (part 6 of 6)
Organism: Escherichia coli 90 0091
1140 reactions.

reaction | equation | compartment | EC | gene rule | PMID
SCH_57871_GLCtex: SCH 57871 Glucuronide diffusion extracellular to periplasm | SCH 57871 Glucuronide [extracellular space] ⇌ SCH 57871 Glucuronide [periplasm] | several | - | - | -
SCH_57871_GLCt2pp: Glucuronate transport in via proton symport SCH 57871 Glucuronide, periplasmatic | H+ [periplasm] + SCH 57871 Glucuronide [periplasm] → H+ [cytosol] + SCH 57871 Glucuronide [cytosol] | several | - | - | -
SCH_57871tepp: beta-glucuronidase reaction product export SCH 57871, periplasmatic | SCH 57871 [cytosol] → SCH 57871 [periplasm] | several | - | - | -
SCH_57871tex: SCH 57871 diffusion extracellular to periplasm | SCH 57871 [extracellular space] ⇌ SCH 57871 [periplasm] | several | - | - | -
SELNItex: selenite diffusion extracellular to periplasm | selenite [extracellular space] ⇌ selenite [periplasm] | several | - | - | -
SELtex: selenate diffusion extracellular to periplasm | selenate [extracellular space] ⇌ selenate [periplasm] | several | - | - | -
SER_Dtex: D-serine diffusion extracellular to periplasm | D-serine [extracellular space] ⇌ D-serine [periplasm] | several | - | - | -
DSERt2rpp: d_Serine transport via proton symport, periplasmatic | H+ [periplasm] + D-serine [periplasm] ⇌ H+ [cytosol] + D-serine [cytosol] | several | - | - | -
SER_Ltex: L-serine diffusion extracellular to periplasm | L-serine [extracellular space] ⇌ L-serine [periplasm] | several | - | - | -
r2471pp: Major Facilitator (Mfs) Tcdb:2.A.18.8.1, periplasmatic | H+ [periplasm] + L-serine [periplasm] → H+ [cytosol] + L-serine [cytosol] | several | - | - | -
r2526pp: Major Facilitator (Mfs) Tcdb:2.A.1.44.1, periplasmatic | L-serine [periplasm] ⇌ L-serine [cytosol] | several | - | - | -
SFND_1689_GLCtex: Nw 1689 Acyl Glucuronide diffusion extracellular to periplasm | Nw 1689 Acyl Glucuronide [extracellular space] ⇌ Nw 1689 Acyl Glucuronide [periplasm] | several | - | - | -
SFND_1689_GLCt2pp: Glucuronate transport in via proton symport Nw 1689 Acyl Glucuronide, periplasmatic | H+ [periplasm] + Nw 1689 Acyl Glucuronide [periplasm] → H+ [cytosol] + Nw 1689 Acyl Glucuronide [cytosol] | several | - | - | -
SFND_1689tepp: beta-glucuronidase reaction product export Nw 1689 (N-Dealkylated Safinamide), periplasmatic | Nw 1689 (N-Dealkylated Safinamide) [cytosol] → Nw 1689 (N-Dealkylated Safinamide) [periplasm] | several | - | - | -
SFND_1689tex: Nw 1689 (N-Dealkylated Safinamide) diffusion extracellular to periplasm | Nw 1689 (N-Dealkylated Safinamide) [extracellular space] ⇌ Nw 1689 (N-Dealkylated Safinamide) [periplasm] | several | - | - | -
SFTZ_GLCtex: Sulfathiazole Glucuronide diffusion extracellular to periplasm | Sulfathiazole Glucuronide [extracellular space] ⇌ Sulfathiazole Glucuronide [periplasm] | several | - | - | -
SFTZ_GLCt2pp: Glucuronate transport in via proton symport Sulfathiazole Glucuronide, periplasmatic | H+ [periplasm] + Sulfathiazole Glucuronide [periplasm] → H+ [cytosol] + Sulfathiazole Glucuronide [cytosol] | several | - | - | -
SFTZtepp: beta-glucuronidase reaction product export Sulfathiazole, periplasmatic | Sulfathiazole [cytosol] → Sulfathiazole [periplasm] | several | - | - | -
SFTZtex: Sulfathiazole diffusion extracellular to periplasm | Sulfathiazole [extracellular space] ⇌ Sulfathiazole [periplasm] | several | - | - | -
SHEMEtex: Siroheme diffusion extracellular to periplasm | Siroheme [extracellular space] ⇌ Siroheme [periplasm] | several | - | - | -
SHEMEabcpp: Siroheme transport via ABC system, periplasmatic | ATP [cytosol] + H2O [cytosol] + Siroheme [periplasm] → ADP [cytosol] + H+ [cytosol] + phosphate [cytosol] + Siroheme [cytosol] | several | - | - | -
SIMVGLUCtex: simvastatin-acyl-glucuronide diffusion extracellular to periplasm | simvastatin-acyl-glucuronide [extracellular space] ⇌ simvastatin-acyl-glucuronide [periplasm] | several | - | - | -
SIMVGLUCt2pp: Glucuronate transport in via proton symport simvastatin-acyl-glucuronide, periplasmatic | H+ [periplasm] + simvastatin-acyl-glucuronide [periplasm] → H+ [cytosol] + simvastatin-acyl-glucuronide [cytosol] | several | - | - | -
SMAP_GLCtex: 2-Sulfamoylacetylphenol Glucuronide diffusion extracellular to periplasm | 2-Sulfamoylacetylphenol Glucuronide [extracellular space] ⇌ 2-Sulfamoylacetylphenol Glucuronide [periplasm] | several | - | - | -
SMAP_GLCt2pp: Glucuronate transport in via proton symport 2-Sulfamoylacetylphenol Glucuronide, periplasmatic | H+ [periplasm] + 2-Sulfamoylacetylphenol Glucuronide [periplasm] → H+ [cytosol] + 2-Sulfamoylacetylphenol Glucuronide [cytosol] | several | - | - | -
SMAPtepp: beta-glucuronidase reaction product export 2-Sulfamoylacetylphenol, periplasmatic | 2-Sulfamoylacetylphenol [cytosol] → 2-Sulfamoylacetylphenol [periplasm] | several | - | - | -
SMAPtex: 2-Sulfamoylacetylphenol diffusion extracellular to periplasm | 2-Sulfamoylacetylphenol [extracellular space] ⇌ 2-Sulfamoylacetylphenol [periplasm] | several | - | - | -
SMVACIDtepp: beta-glucuronidase reaction product export simvastatin dihydroxy acid form, periplasmatic | simvastatin dihydroxy acid form [cytosol] → simvastatin dihydroxy acid form [periplasm] | several | - | - | -
SMVACIDtex: simvastatin dihydroxy acid form diffusion extracellular to periplasm | simvastatin dihydroxy acid form [extracellular space] ⇌ simvastatin dihydroxy acid form [periplasm] | several | - | - | -
SN38Gtex: SN38 glucuronide diffusion extracellular to periplasm | SN38 glucuronide [extracellular space] ⇌ SN38 glucuronide [periplasm] | several | - | - | -
SN38Gt2pp: Glucuronate transport in via proton symport SN38 glucuronide, periplasmatic | H+ [periplasm] + SN38 glucuronide [periplasm] → H+ [cytosol] + SN38 glucuronide [cytosol] | several | - | - | -
SN38tepp: beta-glucuronidase reaction product export SN-38 (active metabolite of irinotecan), periplasmatic | SN-38 [cytosol] → SN-38 [periplasm] | several | - | - | -
SN38tex: SN-38 diffusion extracellular to periplasm | SN-38 [extracellular space] ⇌ SN-38 [periplasm] | several | - | - | -
SO4tex: sulfate diffusion extracellular to periplasm | sulfate [extracellular space] ⇌ sulfate [periplasm] | several | - | - | -
SO4t2pp: sulfate transport in via proton symport, periplasmatic | H+ [periplasm] + sulfate [periplasm] ⇌ H+ [cytosol] + sulfate [cytosol] | several | - | - | -
SULabcpp: sulfate transport via ABC system, periplasmatic | ATP [cytosol] + H2O [cytosol] + sulfate [periplasm] → ADP [cytosol] + H+ [cytosol] + phosphate [cytosol] + sulfate [cytosol] | several | 3.6.3.25 | - | -
SPMDtex: Spermidine diffusion extracellular to periplasm | Spermidine [extracellular space] ⇌ Spermidine [periplasm] | several | - | - | -
SPMDabcpp: spermidine transport via ABC system, periplasmatic | ATP [cytosol] + H2O [cytosol] + Spermidine [periplasm] → ADP [cytosol] + H+ [cytosol] + phosphate [cytosol] + Spermidine [cytosol] | several | 3.6.3.31 | - | -
SPZ_GLCtex: Sulfinpyrazone Glucuronide diffusion extracellular to periplasm | Sulfinpyrazone Glucuronide [extracellular space] ⇌ Sulfinpyrazone Glucuronide [periplasm] | several | - | - | -
SPZ_GLCt2pp: Glucuronate transport in via proton symport Sulfinpyrazone Glucuronide, periplasmatic | H+ [periplasm] + Sulfinpyrazone Glucuronide [periplasm] → H+ [cytosol] + Sulfinpyrazone Glucuronide [cytosol] | several | - | - | -
SPZ_SFN_GLCtex: Sulfinpyrazone Sulfone Glucuronide diffusion extracellular to periplasm | Sulfinpyrazone Sulfone Glucuronide [extracellular space] ⇌ Sulfinpyrazone Sulfone Glucuronide [periplasm] | several | - | - | -
SPZ_SFN_GLCt2pp: Glucuronate transport in via proton symport Sulfinpyrazone Sulfone Glucuronide, periplasmatic | H+ [periplasm] + Sulfinpyrazone Sulfone Glucuronide [periplasm] → H+ [cytosol] + Sulfinpyrazone Sulfone Glucuronide [cytosol] | several | - | - | -
SPZ_SFNtepp: beta-glucuronidase reaction product export Sulfinpyrazone Sulfone, periplasmatic | Sulfinpyrazone Sulfone [cytosol] → Sulfinpyrazone Sulfone [periplasm] | several | - | - | -
SPZ_SFNtex: Sulfinpyrazone Sulfone diffusion extracellular to periplasm | Sulfinpyrazone Sulfone [extracellular space] ⇌ Sulfinpyrazone Sulfone [periplasm] | several | - | - | -
SPZtepp: beta-glucuronidase reaction product export Sulfinpyrazone, periplasmatic | Sulfinpyrazone [cytosol] → Sulfinpyrazone [periplasm] | several | - | - | -
SPZtex: Sulfinpyrazone diffusion extracellular to periplasm | Sulfinpyrazone [extracellular space] ⇌ Sulfinpyrazone [periplasm] | several | - | - | -
STG_M3tex: Sitagliptin M3 (Ether Glucuronide Conjugate Of A Hydroxylated Derivative) diffusion extracellular to periplasm | Sitagliptin M3 (Ether Glucuronide Conjugate Of A Hydroxylated Derivative) [extracellular space] ⇌ Sitagliptin M3 (Ether Glucuronide Conjugate Of A Hydroxylated Derivative) [periplasm] | several | - | - | -
STG_M3t2pp: Glucuronate transport in via proton symport Sitagliptin M3 (Ether Glucuronide Conjugate Of A Hydroxylated Derivative), periplasm... <Preview truncated at 128 characters> | H+ [periplasm] + Sitagliptin M3 (Ether Glucuronide Conjugate Of A Hydroxylated Derivative) [periplasm] → H+ [cytosol] + Sitagliptin M3 (Ether Glucuronide Conjugate Of A Hydroxylated Derivative) [cytosol] | several | - | - | -
STG_M4tex: Sitagliptin M4 (N-Carbomyl Glucuronide Conjugate) diffusion extracellular to periplasm | Sitagliptin M4 (N-Carbomyl Glucuronide Conjugate) [extracellular space] ⇌ Sitagliptin M4 (N-Carbomyl Glucuronide Conjugate) [periplasm] | several | - | - | -
STG_M4t2pp: Glucuronate transport in via proton symport Sitagliptin M4 (N-Carbomyl Glucuronide Conjugate), periplasmatic | H+ [periplasm] + Sitagliptin M4 (N-Carbomyl Glucuronide Conjugate) [periplasm] → H+ [cytosol] + Sitagliptin M4 (N-Carbomyl Glucuronide Conjugate) [cytosol] | several | - | - | -
STGtepp: beta-glucuronidase reaction product export Sitagliptin, periplasmatic | Sitagliptin [cytosol] → Sitagliptin [periplasm] | several | - | - | -
STGtex: Sitagliptin diffusion extracellular to periplasm | Sitagliptin [extracellular space] ⇌ Sitagliptin [periplasm] | several | - | - | -
SUCRtex: Sucrose diffusion extracellular to periplasm | Sucrose [extracellular space] ⇌ Sucrose [periplasm] | several | - | - | -
SUCptspp: sucrose transport via PEP:Pyr PTS, periplasmatic | Phosphoenolpyruvate [cytosol] + Sucrose [periplasm] → Pyruvate [cytosol] + Sucrose 6-phosphate [cytosol] | several | - | - | -
SULFACtex: sulfoacetate diffusion extracellular to periplasm | sulfoacetate [extracellular space] ⇌ sulfoacetate [periplasm] | several | - | - | -
SULFACabcpp: sulfoacetate transport via ABC system, periplasmatic | ATP [cytosol] + H2O [cytosol] + sulfoacetate [periplasm] → ADP [cytosol] + H+ [cytosol] + phosphate [cytosol] + sulfoacetate [cytosol] | several | - | - | -
S_4OH_WARF_GLCtex: S-4-Hydroxywarfarin Glucuronate diffusion extracellular to periplasm | S-4-Hydroxywarfarin Glucuronate [extracellular space] ⇌ S-4-Hydroxywarfarin Glucuronate [periplasm] | several | - | - | -
S_4OH_WARF_GLCt2pp: Glucuronate transport in via proton symport S-4-Hydroxywarfarin Glucuronate, periplasmatic | S-4-Hydroxywarfarin Glucuronate [periplasm] + H+ [periplasm] → S-4-Hydroxywarfarin Glucuronate [cytosol] + H+ [cytosol] | several | - | - | -
S_4OH_WARFtepp: beta-glucuronidase reaction product export S-4-Hydroxywarfarin, periplasmatic | S-4-Hydroxywarfarin [cytosol] → S-4-Hydroxywarfarin [periplasm] | several | - | - | -
S_4OH_WARFtex: S-4-Hydroxywarfarin diffusion extracellular to periplasm | S-4-Hydroxywarfarin [extracellular space] ⇌ S-4-Hydroxywarfarin [periplasm] | several | - | - | -
S_6OH_WARF_GLCtex: S-6-Hydroxywarfarin Glucuronate diffusion extracellular to periplasm | S-6-Hydroxywarfarin Glucuronate [extracellular space] ⇌ S-6-Hydroxywarfarin Glucuronate [periplasm] | several | - | - | -
S_6OH_WARF_GLCt2pp: Glucuronate transport in via proton symport S-6-Hydroxywarfarin Glucuronate, periplasmatic | S-6-Hydroxywarfarin Glucuronate [periplasm] + H+ [periplasm] → S-6-Hydroxywarfarin Glucuronate [cytosol] + H+ [cytosol] | several | - | - | -
S_6OH_WARFtepp: beta-glucuronidase reaction product export S-6-Hydroxywarfarin, periplasmatic | S-6-Hydroxywarfarin [cytosol] → S-6-Hydroxywarfarin [periplasm] | several | - | - | -
S_6OH_WARFtex: S-6-Hydroxywarfarin diffusion extracellular to periplasm | S-6-Hydroxywarfarin [extracellular space] ⇌ S-6-Hydroxywarfarin [periplasm] | several | - | - | -
TAGURtex: D-Tagaturonate diffusion extracellular to periplasm | D-Tagaturonate [extracellular space] ⇌ D-Tagaturonate [periplasm] | several | - | - | -
TAGURabcpp: D-Tagaturonate transport via ABC system, periplasmatic | ATP [cytosol] + H2O [cytosol] + D-Tagaturonate [periplasm] → ADP [cytosol] + H+ [cytosol] + phosphate [cytosol] + D-Tagaturonate [cytosol] | several | - | - | -
TATtex: N-(2-Methyl-3-Chlorophenyl)-Anthranilic Acid diffusion extracellular to periplasm | N-(2-Methyl-3-Chlorophenyl)-Anthranilic Acid [extracellular space] ⇌ N-(2-Methyl-3-Chlorophenyl)-Anthranilic Acid [periplasm] | several | - | - | -
TATt2pp: Glucuronate transport in via proton symport N-(2-Methyl-3-Chlorophenyl)-Anthranilic Acid, periplasmatic | H+ [periplasm] + N-(2-Methyl-3-Chlorophenyl)-Anthranilic Acid [periplasm] → H+ [cytosol] + N-(2-Methyl-3-Chlorophenyl)-Anthranilic Acid [cytosol] | several | - | - | -
TAURtex: Taurine diffusion extracellular to periplasm | Taurine [extracellular space] ⇌ Taurine [periplasm] | several | - | - | -
TAURabcpp: taurine transport via ABC system, periplasmatic | ATP [cytosol] + H2O [cytosol] + Taurine [periplasm] → ADP [cytosol] + H+ [cytosol] + phosphate [cytosol] + Taurine [cytosol] | several | 3.6.3.36 | - | -
TCHOLAtex: Taurocholate diffusion extracellular to periplasm | taurocholate [extracellular space] ⇌ taurocholate [periplasm] | several | - | - | -
TDCHOLAtex: taurochenodeoxycholate diffusion extracellular to periplasm | taurochenodeoxycholate [extracellular space] ⇌ taurochenodeoxycholate [periplasm] | several | - | - | -
TDECHOLAtex: Taurodeoxycholic acid diffusion extracellular to periplasm | Taurodeoxycholic acid [extracellular space] ⇌ Taurodeoxycholic acid [periplasm] | several | - | - | -
TGZ_GLCtex: Troglitazone Glucuronide diffusion extracellular to periplasm | Troglitazone Glucuronide [extracellular space] ⇌ Troglitazone Glucuronide [periplasm] | several | - | - | -
TGZ_GLCt2pp: Glucuronate transport in via proton symport Troglitazone Glucuronide, periplasmatic | H+ [periplasm] + Troglitazone Glucuronide [periplasm] → H+ [cytosol] + Troglitazone Glucuronide [cytosol] | several | - | - | -
TGZtepp: beta-glucuronidase reaction product export Troglitazone, periplasmatic | Troglitazone [cytosol] → Troglitazone [periplasm] | several | - | - | -
TGZtex: Troglitazone diffusion extracellular to periplasm | Troglitazone [extracellular space] ⇌ Troglitazone [periplasm] | several | - | - | -
THFtepp: Tetrahydrofolate secretion, periplasmatic | 5,6,7,8-Tetrahydrofolate [cytosol] → 5,6,7,8-Tetrahydrofolate [periplasm] | several | - | - | -
THFtex: 5,6,7,8-Tetrahydrofolate diffusion extracellular to periplasm | 5,6,7,8-Tetrahydrofolate [extracellular space] ⇌ 5,6,7,8-Tetrahydrofolate [periplasm] | several | - | - | -
THMtex: Thiamin diffusion extracellular to periplasm | Thiamin [extracellular space] ⇌ Thiamin [periplasm] | several | - | - | -
THMabcpp: thiamine transport via ABC system, periplasmatic | ATP [cytosol] + H2O [cytosol] + Thiamin [periplasm] → ADP [cytosol] + H+ [cytosol] + phosphate [cytosol] + Thiamin [cytosol] | several | - | - | -
THMtepp: Thiamine export via diffusion, periplasmatic | Thiamin [cytosol] → Thiamin [periplasm] | several | - | - | -
THR_Ltex: L-threonine diffusion extracellular to periplasm | L-threonine [extracellular space] ⇌ L-threonine [periplasm] | several | - | - | -
THRt2rpp: L-threonine reversible transport via proton symport, periplasmatic | H+ [periplasm] + L-threonine [periplasm] ⇌ H+ [cytosol] + L-threonine [cytosol] | several | - | - | -
THSACMPtepp: beta-glucuronidase reaction product export thiomethyl-sulphoxide-conjugate-acetaminophen, periplasmatic | thiomethyl-sulphoxide-conjugate-acetaminophen [cytosol] → thiomethyl-sulphoxide-conjugate-acetaminophen [periplasm] | several | - | - | -
THSACMPtex: thiomethyl-sulphoxide-conjugate-acetaminophen diffusion extracellular to periplasm | thiomethyl-sulphoxide-conjugate-acetaminophen [extracellular space] ⇌ thiomethyl-sulphoxide-conjugate-acetaminophen [periplasm] | several | - | - | -
THYMDtex: Thymidine diffusion extracellular to periplasm | Thymidine [extracellular space] ⇌ Thymidine [periplasm] | several | - | - | -
THMDt2rpp: Thymidine Transport in via Proton Symport Reversible, periplasmatic | H+ [periplasm] + Thymidine [periplasm] ⇌ H+ [cytosol] + Thymidine [cytosol] | several | - | - | -
THMDt4pp: Thymidine Transport in via Sodium Symport, periplasmatic | Sodium [periplasm] + Thymidine [periplasm] → Sodium [cytosol] + Thymidine [cytosol] | several | - | - | -
TLF_A_1Atepp: beta-glucuronidase reaction product export Tolfenamic Acid 1A, periplasmatic | Tolfenamic Acid 1A [cytosol] → Tolfenamic Acid 1A [periplasm] | several | - | - | -
TLF_A_1Atex: Tolfenamic Acid 1A diffusion extracellular to periplasm | Tolfenamic Acid 1A [extracellular space] ⇌ Tolfenamic Acid 1A [periplasm] | several | - | - | -
TLF_A_1Btepp: beta-glucuronidase reaction product export Tolfenamic Acid 1B, periplasmatic | Tolfenamic Acid 1B [cytosol] → Tolfenamic Acid 1B [periplasm] | several | - | - | -
TLF_A_1Btex: Tolfenamic Acid 1B diffusion extracellular to periplasm | Tolfenamic Acid 1B [extracellular space] ⇌ Tolfenamic Acid 1B [periplasm] | several | - | - | -
TLF_A_1Xtepp: beta-glucuronidase reaction product export Tolfenamic Acid 1X, periplasmatic | Tolfenamic Acid 1X [cytosol] → Tolfenamic Acid 1X [periplasm] | several | - | - | -
TLF_A_1Xtex: Tolfenamic Acid 1X diffusion extracellular to periplasm | Tolfenamic Acid 1X [extracellular space] ⇌ Tolfenamic Acid 1X [periplasm] | several | - | - | -
TLF_A_2Atepp: beta-glucuronidase reaction product export Tolfenamic Acid 2A, periplasmatic | Tolfenamic Acid 2A [cytosol] → Tolfenamic Acid 2A [periplasm] | several | - | - | -
TLF_A_2Atex: Tolfenamic Acid 2A diffusion extracellular to periplasm | Tolfenamic Acid 2A [extracellular space] ⇌ Tolfenamic Acid 2A [periplasm] | several | - | - | -
TLF_A_2tepp: beta-glucuronidase reaction product export Tolfenamic Acid 2, periplasmatic | Tolfenamic Acid 2 [cytosol] → Tolfenamic Acid 2 [periplasm] | several | - | - | -
TLF_A_2tex: Tolfenamic Acid 2 diffusion extracellular to periplasm | Tolfenamic Acid 2 [extracellular space] ⇌ Tolfenamic Acid 2 [periplasm] | several | - | - | -
TLF_A_3tepp: beta-glucuronidase reaction product export Tolfenamic Acid 3, periplasmatic | Tolfenamic Acid 3 [cytosol] → Tolfenamic Acid 3 [periplasm] | several | - | - | -
TLF_A_3tex: Tolfenamic Acid 3 diffusion extracellular to periplasm | Tolfenamic Acid 3 [extracellular space] ⇌ Tolfenamic Acid 3 [periplasm] | several | - | - | -
TLF_A_4tepp: beta-glucuronidase reaction product export Tolfenamic Acid 4, periplasmatic | Tolfenamic Acid 4 [cytosol] → Tolfenamic Acid 4 [periplasm] | several | - | - | -
TLF_A_4tex: Tolfenamic Acid 4 diffusion extracellular to periplasm | Tolfenamic Acid 4 [extracellular space] ⇌ Tolfenamic Acid 4 [periplasm] | several | - | - | -
TLF_A_M1tex: N-(2-Hydroxymethyl-3-Chlorophenyl)-Anthranilic Acid  diffusion extracellular to periplasm | N-(2-Hydroxymethyl-3-Chlorophenyl)-Anthranilic Acid [extracellular space] ⇌ N-(2-Hydroxymethyl-3-Chlorophenyl)-Anthranilic Acid [periplasm] | several | - | - | -
TLF_A_M1t2pp: Glucuronate transport in via proton symport N-(2-Hydroxymethyl-3-Chlorophenyl)-Anthranilic Acid, periplasmatic | H+ [periplasm] + N-(2-Hydroxymethyl-3-Chlorophenyl)-Anthranilic Acid [periplasm] → H+ [cytosol] + N-(2-Hydroxymethyl-3-Chlorophenyl)-Anthranilic Acid [cytosol] | several | - | - | -
TLF_A_M2tex: N-(2-Hydroxymethyl-3-Chloro-4-Hydroxyphenyl)-Anthranilic Acid  diffusion extracellular to periplasm | N-(2-Hydroxymethyl-3-Chloro-4-Hydroxyphenyl)-Anthranilic Acid [extracellular space] ⇌ N-(2-Hydroxymethyl-3-Chloro-4-Hydroxyphenyl)-Anthranilic Acid [periplasm] | several | - | - | -
TLF_A_M2t2pp: Glucuronate transport in via proton symport N-(2-Hydroxymethyl-3-Chloro-4-Hydroxyphenyl)-Anthranilic Acid, periplasmatic | H+ [periplasm] + N-(2-Hydroxymethyl-3-Chloro-4-Hydroxyphenyl)-Anthranilic Acid [periplasm] → H+ [cytosol] + N-(2-Hydroxymethyl-3-Chloro-4-Hydroxyphenyl)-Anthranilic Acid [cytosol] | several | - | - | -
TLF_A_M3tex: N-(2-Formyl-3-Chlorophenyl) Anthranilic Acid  diffusion extracellular to periplasm | N-(2-Formyl-3-Chlorophenyl) Anthranilic Acid [extracellular space] ⇌ N-(2-Formyl-3-Chlorophenyl) Anthranilic Acid [periplasm] | several | - | - | -
TLF_A_M3t2pp: Glucuronate transport in via proton symport N-(2-Formyl-3-Chlorophenyl) Anthranilic Acid, periplasmatic | H+ [periplasm] + N-(2-Formyl-3-Chlorophenyl) Anthranilic Acid [periplasm] → H+ [cytosol] + N-(2-Formyl-3-Chlorophenyl) Anthranilic Acid [cytosol] | several | - | - | -
TLF_A_M4Atex: Tolfenamic Acid M4A diffusion extracellular to periplasm | Tolfenamic Acid M4A [extracellular space] ⇌ Tolfenamic Acid M4A [periplasm] | several | - | - | -
TLF_A_M4At2pp: Glucuronate transport in via proton symport Tolfenamic Acid M4A, periplasmatic | H+ [periplasm] + Tolfenamic Acid M4A [periplasm] → H+ [cytosol] + Tolfenamic Acid M4A [cytosol] | several | - | - | -
TLF_A_M4tex: N-(2-Methyl-3- Chloro-4-Hydroxyphenyl)-Anthranilic Acid  diffusion extracellular to periplasm | N-(2-Methyl-3- Chloro-4-Hydroxyphenyl)-Anthranilic Acid [extracellular space] ⇌ N-(2-Methyl-3- Chloro-4-Hydroxyphenyl)-Anthranilic Acid [periplasm] | several | - | - | -
TLF_A_M4t2pp: Glucuronate transport in via proton symport N-(2-Methyl-3- Chloro-4-Hydroxyphenyl)-Anthranilic Acid, periplasmatic | H+ [periplasm] + N-(2-Methyl-3- Chloro-4-Hydroxyphenyl)-Anthranilic Acid [periplasm] → H+ [cytosol] + N-(2-Methyl-3- Chloro-4-Hydroxyphenyl)-Anthranilic Acid [cytosol] | several | - | - | -
TLF_A_M5Atex: Tolfenamic Acid M5A diffusion extracellular to periplasm | Tolfenamic Acid M5A [extracellular space] ⇌ Tolfenamic Acid M5A [periplasm] | several | - | - | -
TLF_A_M5At2pp: Glucuronate transport in via proton symport Tolfenamic Acid M5A, periplasmatic | H+ [periplasm] + Tolfenamic Acid M5A [periplasm] → H+ [cytosol] + Tolfenamic Acid M5A [cytosol] | several | - | - | -
TLF_A_M5Btex: Tolfenamic Acid M5B diffusion extracellular to periplasm | Tolfenamic Acid M5B [extracellular space] ⇌ Tolfenamic Acid M5B [periplasm] | several | - | - | -
TLF_A_M5Bt2pp: Glucuronate transport in via proton symport Tolfenamic Acid M5B, periplasmatic | H+ [periplasm] + Tolfenamic Acid M5B [periplasm] → H+ [cytosol] + Tolfenamic Acid M5B [cytosol] | several | - | - | -
TLF_A_M5tex: N-(2-Methyl-3-Chloro-5-Hydroxyphenyl)-Anthranilic Acid  diffusion extracellular to periplasm | N-(2-Methyl-3-Chloro-5-Hydroxyphenyl)-Anthranilic Acid [extracellular space] ⇌ N-(2-Methyl-3-Chloro-5-Hydroxyphenyl)-Anthranilic Acid [periplasm] | several | - | - | -
TLF_A_M5t2pp: Glucuronate transport in via proton symport N-(2-Methyl-3-Chloro-5-Hydroxyphenyl)-Anthranilic Acid, periplasmatic | H+ [periplasm] + N-(2-Methyl-3-Chloro-5-Hydroxyphenyl)-Anthranilic Acid [periplasm] → H+ [cytosol] + N-(2-Methyl-3-Chloro-5-Hydroxyphenyl)-Anthranilic Acid [cytosol] | several | - | - | -
TLF_A_M5tepp: beta-glucuronidase reaction product export N-(2-Methyl-3-Chloro-5-Hydroxyphenyl)-Anthranilic Acid, periplasmatic | N-(2-Methyl-3-Chloro-5-Hydroxyphenyl)-Anthranilic Acid [cytosol] → N-(2-Methyl-3-Chloro-5-Hydroxyphenyl)-Anthranilic Acid [periplasm] | several | - | - | -
TLF_A_M6tex: N-(2-Carboxy-3-Chlorophenyl)-Anthranilic Acid  diffusion extracellular to periplasm | N-(2-Carboxy-3-Chlorophenyl)-Anthranilic Acid [extracellular space] ⇌ N-(2-Carboxy-3-Chlorophenyl)-Anthranilic Acid [periplasm] | several | - | - | -
TLF_A_M6t2pp: Glucuronate transport in via proton symport N-(2-Carboxy-3-Chlorophenyl)-Anthranilic Acid, periplasmatic | H+ [periplasm] + N-(2-Carboxy-3-Chlorophenyl)-Anthranilic Acid [periplasm] → H+ [cytosol] + N-(2-Carboxy-3-Chlorophenyl)-Anthranilic Acid [cytosol] | several | - | - | -
TLF_A_M9tex: N-(2-Methyl-3-Chloro-4-Metoxyphenyl)-Anthranilic Acid  diffusion extracellular to periplasm | N-(2-Methyl-3-Chloro-4-Metoxyphenyl)-Anthranilic Acid [extracellular space] ⇌ N-(2-Methyl-3-Chloro-4-Metoxyphenyl)-Anthranilic Acid [periplasm] | several | - | - | -
TLF_A_M9t2pp: Glucuronate transport in via proton symport N-(2-Methyl-3-Chloro-4-Metoxyphenyl)-Anthranilic Acid, periplasmatic | H+ [periplasm] + N-(2-Methyl-3-Chloro-4-Metoxyphenyl)-Anthranilic Acid [periplasm] → H+ [cytosol] + N-(2-Methyl-3-Chloro-4-Metoxyphenyl)-Anthranilic Acid [cytosol] | several | - | - | -
TLF_Atepp: beta-glucuronidase reaction product export Tolfenamic Acid, periplasmatic | Tolfenamic Acid [cytosol] → Tolfenamic Acid [periplasm] | several | - | - | -
TLF_Atex: Tolfenamic Acid diffusion extracellular to periplasm | Tolfenamic Acid [extracellular space] ⇌ Tolfenamic Acid [periplasm] | several | - | - | -
TLMS_GLCtex: Telmisartan Glucuronide diffusion extracellular to periplasm | Telmisartan Glucuronide [extracellular space] ⇌ Telmisartan Glucuronide [periplasm] | several | - | - | -
TLMS_GLCt2pp: Glucuronate transport in via proton symport Telmisartan Glucuronide, periplasmatic | H+ [periplasm] + Telmisartan Glucuronide [periplasm] → H+ [cytosol] + Telmisartan Glucuronide [cytosol] | several | - | - | -
TLMStepp: beta-glucuronidase reaction product export Telmisartan, periplasmatic | Telmisartan [cytosol] → Telmisartan [periplasm] | several | - | - | -
TLMStex: Telmisartan diffusion extracellular to periplasm | Telmisartan [extracellular space] ⇌ Telmisartan [periplasm] | several | - | - | -
TMACMPtepp: beta-glucuronidase reaction product export thiomethyl-conjugate-acetaminophen, periplasmatic | thiomethyl-conjugate-acetaminophen [cytosol] → thiomethyl-conjugate-acetaminophen [periplasm] | several | - | - | -
TMACMPtex: thiomethyl-conjugate-acetaminophen diffusion extracellular to periplasm | thiomethyl-conjugate-acetaminophen [extracellular space] ⇌ thiomethyl-conjugate-acetaminophen [periplasm] | several | - | - | -
TMAOtex: Trimethylamine N-oxide diffusion extracellular to periplasm | Trimethylamine N-oxide [extracellular space] ⇌ Trimethylamine N-oxide [periplasm] | several | - | - | -
TMAtex: trimethylamine diffusion extracellular to periplasm | trimethylamine [extracellular space] ⇌ trimethylamine [periplasm] | several | - | - | -
TOLCP_AC_GLCtex: Tolcapone N-Acetyl Amino Glucuronide diffusion extracellular to periplasm | Tolcapone N-Acetyl Amino Glucuronide [extracellular space] ⇌ Tolcapone N-Acetyl Amino Glucuronide [periplasm] | several | - | - | -
TOLCP_AC_GLCt2pp: Glucuronate transport in via proton symport Tolcapone N-Acetyl Amino Glucuronide, periplasmatic | H+ [periplasm] + Tolcapone N-Acetyl Amino Glucuronide [periplasm] → H+ [cytosol] + Tolcapone N-Acetyl Amino Glucuronide [cytosol] | several | - | - | -
TOLCP_ACtepp: beta-glucuronidase reaction product export Tolcapone N-Acetyl Amino Metabolite, periplasmatic | Tolcapone N-Acetyl Amino Metabolite [cytosol] → Tolcapone N-Acetyl Amino Metabolite [periplasm] | several | - | - | -
TOLCP_ACtex: Tolcapone N-Acetyl Amino Metabolite diffusion extracellular to periplasm | Tolcapone N-Acetyl Amino Metabolite [extracellular space] ⇌ Tolcapone N-Acetyl Amino Metabolite [periplasm] | several | - | - | -
TOLCP_AM_GLCtex: Tolcapone Amine Glucuronide diffusion extracellular to periplasm | Tolcapone Amine Glucuronide [extracellular space] ⇌ Tolcapone Amine Glucuronide [periplasm] | several | - | - | -
TOLCP_AM_GLCt2pp: Glucuronate transport in via proton symport Tolcapone Amine Glucuronide, periplasmatic | H+ [periplasm] + Tolcapone Amine Glucuronide [periplasm] → H+ [cytosol] + Tolcapone Amine Glucuronide [cytosol] | several | - | - | -
TOLCP_AMtepp: beta-glucuronidase reaction product export Tolcapone Amine Derivative, periplasmatic | Tolcapone Amine Derivative [cytosol] → Tolcapone Amine Derivative [periplasm] | several | - | - | -
TOLCP_AMtex: Tolcapone Amine Derivative diffusion extracellular to periplasm | Tolcapone Amine Derivative [extracellular space] ⇌ Tolcapone Amine Derivative [periplasm] | several | - | - | -
TOLCP_GLCtex: Tolcapone 3-Beta-D-Glucuronide diffusion extracellular to periplasm | Tolcapone 3-Beta-D-Glucuronide [extracellular space] ⇌ Tolcapone 3-Beta-D-Glucuronide [periplasm] | several | - | - | -
TOLCP_GLCt2pp: Glucuronate transport in via proton symport Tolcapone 3-Beta-D-Glucuronide, periplasmatic | H+ [periplasm] + Tolcapone 3-Beta-D-Glucuronide [periplasm] → H+ [cytosol] + Tolcapone 3-Beta-D-Glucuronide [cytosol] | several | - | - | -
TOLCPtepp: beta-glucuronidase reaction product export Tolcapone?Ñ?è, periplasmatic | Tolcapone [cytosol] → Tolcapone [periplasm] | several | - | - | -
TOLCPtex: Tolcapone?Ñ?è diffusion extracellular to periplasm | Tolcapone [extracellular space] ⇌ Tolcapone [periplasm] | several | - | - | -
TPNOHtepp: beta-glucuronidase reaction product export Tempol Hydroxylamine, periplasmatic | Tempol Hydroxylamine [cytosol] → Tempol Hydroxylamine [periplasm] | several | - | - | -
TPNOHtex: Tempol Hydroxylamine diffusion extracellular to periplasm | Tempol Hydroxylamine [extracellular space] ⇌ Tempol Hydroxylamine [periplasm] | several | - | - | -
TPNO_1GLC_4Gtex: Tempol 1-O-Glucuronide And 4-O-Glucoside diffusion extracellular to periplasm | Tempol 1-O-Glucuronide And 4-O-Glucoside [extracellular space] ⇌ Tempol 1-O-Glucuronide And 4-O-Glucoside [periplasm] | several | - | - | -
TPNO_1GLC_4Gt2pp: Glucuronate transport in via proton symport Tempol 1-O-Glucuronide And 4-O-Glucoside, periplasmatic | H+ [periplasm] + Tempol 1-O-Glucuronide And 4-O-Glucoside [periplasm] → H+ [cytosol] + Tempol 1-O-Glucuronide And 4-O-Glucoside [cytosol] | several | - | - | -
TPNO_4GLCtex: Tempol 4-O-Glucuronide diffusion extracellular to periplasm | Tempol 4-O-Glucuronide [extracellular space] ⇌ Tempol 4-O-Glucuronide [periplasm] | several | - | - | -
TPNO_4GLCt2pp: Glucuronate transport in via proton symport Tempol 4-O-Glucuronide, periplasmatic | H+ [periplasm] + Tempol 4-O-Glucuronide [periplasm] → H+ [cytosol] + Tempol 4-O-Glucuronide [cytosol] | several | - | - | -
TPNO_4Gtepp: beta-glucuronidase reaction product export Tempol 4-O-Glucoside, periplasmatic | Tempol 4-O-Glucoside [cytosol] → Tempol 4-O-Glucoside [periplasm] | several | - | - | -
TPNO_4Gtex: Tempol 4-O-Glucoside diffusion extracellular to periplasm | Tempol 4-O-Glucoside [extracellular space] ⇌ Tempol 4-O-Glucoside [periplasm] | several | - | - | -
TREtex: Trehalose diffusion extracellular to periplasm | Trehalose [extracellular space] ⇌ Trehalose [periplasm] | several | - | - | -
TREptspp: trehalose transport via PEP:Pyr PTS, periplasmatic | Phosphoenolpyruvate [cytosol] + Trehalose [periplasm] → Pyruvate [cytosol] + alpha,alpha-Trehalose 6-phosphate [cytosol] | several | 2.7.1.69 | - | -
TRP_Ltex: L-tryptophan diffusion extracellular to periplasm | L-tryptophan [extracellular space] ⇌ L-tryptophan [periplasm] | several | - | - | -
TRPt2rpp: L-tryptophan reversible transport via proton symport, periplasmatic | H+ [periplasm] + L-tryptophan [periplasm] ⇌ H+ [cytosol] + L-tryptophan [cytosol] | several | - | - | -
TSACMGLUCtex: thiomethyl-sulphoxide-acetaminophen-glucuronide diffusion extracellular to periplasm | thiomethyl-sulphoxide-acetaminophen-glucuronide [extracellular space] ⇌ thiomethyl-sulphoxide-acetaminophen-glucuronide [periplasm] | several | - | - | -
TSACMGLUCt2pp: Glucuronate transport in via proton symport thiomethyl-sulphoxide-acetaminophen-glucuronide, periplasmatic | H+ [periplasm] + thiomethyl-sulphoxide-acetaminophen-glucuronide [periplasm] → H+ [cytosol] + thiomethyl-sulphoxide-acetaminophen-glucuronide [cytosol] | several | - | - | -
TSULtex: thiosulfate(2-) diffusion extracellular to periplasm | thiosulfate(2-) [extracellular space] ⇌ thiosulfate(2-) [periplasm] | several | - | - | -
TSULabcpp: thiosulfate transport via ABC system, periplasmatic | ATP [cytosol] + H2O [cytosol] + thiosulfate(2-) [periplasm] → ADP [cytosol] + H+ [cytosol] + phosphate [cytosol] + thiosulfate(2-) [cytosol] | several | 3.6.3.25 | - | -
TTDCAtex: tetradecanoate (n-C14:0) diffusion extracellular to periplasm | tetradecanoate (n-C14:0) [extracellular space] ⇌ tetradecanoate (n-C14:0) [periplasm] | several | - | - | -
TTDCAt2pp: Tetradecanoate transport via proton symport, periplasmatic | H+ [periplasm] + tetradecanoate (n-C14:0) [periplasm] → H+ [cytosol] + tetradecanoate (n-C14:0) [cytosol] | several | - | - | -
TYR_Ltex: L-tyrosine diffusion extracellular to periplasm | L-tyrosine [extracellular space] ⇌ L-tyrosine [periplasm] | several | - | - | -
TYRt2rpp: L-tyrosine reversible transport via proton symport, periplasmatic | H+ [periplasm] + L-tyrosine [periplasm] ⇌ H+ [cytosol] + L-tyrosine [cytosol] | several | - | - | -
URAtex: uracil diffusion extracellular to periplasm | uracil [extracellular space] ⇌ uracil [periplasm] | several | - | - | -
URAt2pp: uracil transport in via proton symport, periplasmatic | H+ [periplasm] + uracil [periplasm] → H+ [cytosol] + uracil [cytosol] | several | - | - | -
URItex: Uridine diffusion extracellular to periplasm | Uridine [extracellular space] ⇌ Uridine [periplasm] | several | - | - | -
URIt2rpp: Uridine Transport in via Proton Symport Reversible, periplasmatic | H+ [periplasm] + Uridine [periplasm] ⇌ H+ [cytosol] + Uridine [cytosol] | several | - | - | -
URIt4pp: Uridine Transport in via Sodium Symport, periplasmatic | Sodium [periplasm] + Uridine [periplasm] → Sodium [cytosol] + Uridine [cytosol] | several | - | - | -
VAL_Ltex: L-valine diffusion extracellular to periplasm | L-valine [extracellular space] ⇌ L-valine [periplasm] | several | - | - | -
VALabcpp: L-valine transport via ABC system, periplasmatic | ATP [cytosol] + H2O [cytosol] + L-valine [periplasm] → ADP [cytosol] + H+ [cytosol] + phosphate [cytosol] + L-valine [cytosol] | several | - | - | -
VALt2rpp: L-valine reversible transport via proton symport, periplasmatic | H+ [periplasm] + L-valine [periplasm] ⇌ H+ [cytosol] + L-valine [cytosol] | several | - | - | -
XANtex: Xanthine diffusion extracellular to periplasm | Xanthine [extracellular space] ⇌ Xanthine [periplasm] | several | - | - | -
XANt2pp: xanthine transport in via proton symport, periplasmatic | H+ [periplasm] + Xanthine [periplasm] → H+ [cytosol] + Xanthine [cytosol] | several | - | - | -
XYL_Dtex: aldehydo-D-xylose diffusion extracellular to periplasm | aldehydo-D-xylose [extracellular space] ⇌ aldehydo-D-xylose [periplasm] | several | - | - | -
XYLabcpp: D-xylose transport via ABC system, periplasmatic | ATP [cytosol] + H2O [cytosol] + aldehydo-D-xylose [periplasm] → ADP [cytosol] + H+ [cytosol] + phosphate [cytosol] + aldehydo-D-xylose [cytosol] | several | - | - | -
XYLtpp: D-Xylose Reversible Transport, periplasmatic | aldehydo-D-xylose [periplasm] ⇌ aldehydo-D-xylose [cytosol] | several | - | - | -
ZN2tex: Zinc diffusion extracellular to periplasm | Zinc [extracellular space] ⇌ Zinc [periplasm] | several | - | - | -
ZNabcpp: zinc transport via ABC system, periplasmatic | ATP [cytosol] + H2O [cytosol] + Zinc [periplasm] → ADP [cytosol] + H+ [cytosol] + phosphate [cytosol] + Zinc [cytosol] | several | 3.6.3.5 | - | -